One subsystem of output_orthofinder_from_IAI1 (PaulineGHG/aucomana), a genome-scale metabolic model of an organism or community that the file does not name: 6 reactions and 4 genes.

1. adenosine deaminase
   adenosine + H+ + H2O => inosine + ammonium  (cytosol)
   Genes: EcHS_A1698

2. purine-nucleoside phosphorylase
   inosine + phosphate <=> hypoxanthine + α-D-ribose-1-phosphate  (cytosol)
   Genes: EcHS_A4619

3. purine-nucleoside phosphorylase
   adenosine + phosphate <=> adenine + α-D-ribose-1-phosphate  (cytosol)
   Genes: EcHS_A4619

4. putative mutase
   α-D-ribose-1-phosphate <=> D-ribose 5-phosphate  (cytosol)
   Genes: (EcHS_A3575) or (EcHS_A4618)

5. purine-nucleoside phosphorylase
   guanosine + phosphate <=> guanine + α-D-ribose-1-phosphate  (cytosol)
   Genes: EcHS_A4619

6. purine-nucleoside phosphorylase
   xanthosine + phosphate => xanthine + α-D-ribose-1-phosphate  (cytosol)
   Genes: EcHS_A4619

Genes: EcHS_A1698, EcHS_A4619, EcHS_A3575, EcHS_A4618

Subsystem: purine ribonucleosides degradation